A KEGG organism pathway
Organism: Helicobacter pylori oki112 (Prokaryotes > Bacteria > Campylobacterota > Helicobacter)
Genes are placed on KEGG's reference pathway by orthology. The organism may not use every step.

[Reaction sequence 1]
(1) L-Glutamate => L-Glutamyl-tRNA(Glu). tRNA(Glu) + L-Glutamate + ATP <=> L-Glutamyl-tRNA(Glu) + Diphosphate + AMP (R05578, EC 6.1.1.17). Catalysed by glutamyl-tRNA synthetase: HPOKI112_02560, HPOKI112_03825.
(2) L-Glutamyl-tRNA(Glu) => (S)-4-Amino-5-oxopentanoate. L-Glutamyl-tRNA(Glu) + NADPH + H+ <=> (S)-4-Amino-5-oxopentanoate + tRNA(Glu) + NADP+ (R04109, EC 1.2.1.70). Catalysed by glutamyl-tRNA reductase: HPOKI112_01495.
(3) (S)-4-Amino-5-oxopentanoate => 5-Aminolevulinate. 5-Aminolevulinate <=> (S)-4-Amino-5-oxopentanoate (R02272, EC 5.4.3.8). Catalysed by glutamate-1-semialdehyde 2,1-aminomutase: HPOKI112_01820.
(4) 5-Aminolevulinate => Porphobilinogen. 2 5-Aminolevulinate <=> Porphobilinogen + 2 H2O (R00036, EC 4.2.1.24). Catalysed by porphobilinogen synthase: HPOKI112_01115.
(5) Porphobilinogen => Hydroxymethylbilane. 4 Porphobilinogen + H2O <=> Hydroxymethylbilane + 4 Ammonia (R00084, EC 2.5.1.61). Catalysed by hydroxymethylbilane synthase: HPOKI112_01485.
(6) Hydroxymethylbilane => Uroporphyrinogen III. Hydroxymethylbilane <=> Uroporphyrinogen III + H2O (R03165, EC 4.2.1.75). Catalysed by uroporphyrinogen-III synthase: HPOKI112_06505.
(7) Uroporphyrinogen III => Coproporphyrinogen III. Uroporphyrinogen III <=> Coproporphyrinogen III + 4 CO2 (R03197, EC 4.1.1.37). Catalysed by uroporphyrinogen decarboxylase: HPOKI112_04020.
(8) Coproporphyrinogen III => Protoporphyrinogen IX. Coproporphyrinogen III + 2 S-Adenosyl-L-methionine <=> Protoporphyrinogen IX + 2 CO2 + 2 L-Methionine + 2 5'-Deoxyadenosine (R06895, EC 1.3.98.3). Catalysed by oxygen-independent coproporphyrinogen III oxidase: HPOKI112_03715.
(9) Protoporphyrinogen IX => Protoporphyrin. Protoporphyrinogen IX + 3 Acceptor <=> Protoporphyrin + 3 Reduced acceptor (R12605, EC 1.3.99.-). Catalysed by protoporphyrinogen IX oxidase: HPOKI112_07520.
(10) Protoporphyrin => Heme. Protoporphyrin + Fe2+ <=> Heme + 2 H+ (R00310, EC 4.98.1.1). Catalysed by protoporphyrin/coproporphyrin ferrochelatase: HPOKI112_05690.

[Reaction sequence 2]
(1) UMP <=> UDP. ATP + UMP <=> ADP + UDP (R00158, EC 2.7.4.22). Catalysed by uridylate kinase: pyrH (HPOKI112_03145).
(2) UDP <=> UTP. ATP + UDP <=> ADP + UTP (R00156, EC 2.7.4.6). Catalysed by nucleoside-diphosphate kinase: ndk (HPOKI112_01280).
(3) UTP => CTP. ATP + UTP + Ammonia <=> ADP + Orthophosphate + CTP (R00571, EC 6.3.4.2). Catalysed by CTP synthase: pyrG (HPOKI112_02010). Alternatively: ATP + UTP + L-Glutamine + H2O <=> ADP + Orthophosphate + CTP + L-Glutamate (R00573, EC 6.3.4.2). Catalysed by CTP synthase: pyrG.
(4) CTP <=> CDP. ATP + CDP <=> ADP + CTP (R00570, EC 2.7.4.6). Catalysed by nucleoside-diphosphate kinase: ndk.

[Reaction sequence 3]
(1) Pantothenate => D-4'-Phosphopantothenate. ATP + Pantothenate <=> ADP + D-4'-Phosphopantothenate (R03018, EC 2.7.1.33). Catalysed by type III pantothenate kinase: HPOKI112_02720.
(2) D-4'-Phosphopantothenate => (R)-4'-Phosphopantothenoyl-L-cysteine. CTP + D-4'-Phosphopantothenate + L-Cysteine <=> CMP + Diphosphate + (R)-4'-Phosphopantothenoyl-L-cysteine (R04231, EC 6.3.2.5). Catalysed by phosphopantothenoylcysteine decarboxylase / phosphopantothenate---cysteine ligase: HPOKI112_02810.
(3) (R)-4'-Phosphopantothenoyl-L-cysteine => Pantetheine 4'-phosphate. (R)-4'-Phosphopantothenoyl-L-cysteine <=> Pantetheine 4'-phosphate + CO2 (R03269, EC 4.1.1.36). Catalysed by phosphopantothenoylcysteine decarboxylase / phosphopantothenate---cysteine ligase: HPOKI112_02810.
(4) Pantetheine 4'-phosphate => Dephospho-CoA. ATP + Pantetheine 4'-phosphate <=> Diphosphate + Dephospho-CoA (R03035, EC 2.7.7.3). Catalysed by pantetheine-phosphate adenylyltransferase: HPOKI112_07475.
(5) Dephospho-CoA => CoA. ATP + Dephospho-CoA <=> ADP + CoA (R00130, EC 2.7.1.24). Catalysed by dephospho-CoA kinase: HPOKI112_02865.

[Reaction sequence 4]
(1) Pimeloyl-[acyl-carrier protein] => 8-Amino-7-oxononanoate. Pimeloyl-[acyl-carrier protein] + L-Alanine <=> 8-Amino-7-oxononanoate + Acyl-carrier protein + CO2 (R10124, EC 2.3.1.47). Catalysed by 8-amino-7-oxononanoate synthase: HPOKI112_04050.
(2) New starting compound: Pimeloyl-CoA => 8-Amino-7-oxononanoate. Pimeloyl-CoA + L-Alanine <=> 8-Amino-7-oxononanoate + CoA + CO2 (R03210, EC 2.3.1.47). Catalysed by 8-amino-7-oxononanoate synthase: HPOKI112_04050.
(3) 8-Amino-7-oxononanoate => 7,8-Diaminononanoate. S-Adenosyl-L-methionine + 8-Amino-7-oxononanoate <=> S-Adenosyl-4-methylthio-2-oxobutanoate + 7,8-Diaminononanoate (R03231, EC 2.6.1.62). Catalysed by adenosylmethionine---8-amino-7-oxononanoate aminotransferase: HPOKI112_05140.
(4) 7,8-Diaminononanoate => Dethiobiotin. ATP + 7,8-Diaminononanoate + CO2 <=> ADP + Orthophosphate + Dethiobiotin (R03182, EC 6.3.3.3). Catalysed by dethiobiotin synthetase: HPOKI112_00175.
(5) Dethiobiotin => Biotin. Dethiobiotin + Sulfur donor + 2 S-Adenosyl-L-methionine + 2 e- + 2 H+ <=> Biotin + 2 L-Methionine + 2 5'-Deoxyadenosine (R01078, EC 2.8.1.6). Catalysed by biotin synthase: HPOKI112_00350.

[Reaction sequence 5]
(1) GTP => (8S)-3',8-Cyclo-7,8-dihydroguanosine 5'-triphosphate. GTP + S-Adenosyl-L-methionine + Reduced acceptor <=> (8S)-3',8-Cyclo-7,8-dihydroguanosine 5'-triphosphate + 5'-Deoxyadenosine + L-Methionine + Acceptor (R09394, EC 4.1.99.22). Catalysed by GTP 3',8-cyclase: HPOKI112_03190.
(2) (8S)-3',8-Cyclo-7,8-dihydroguanosine 5'-triphosphate => Precursor Z. (8S)-3',8-Cyclo-7,8-dihydroguanosine 5'-triphosphate + H2O <=> Precursor Z + Diphosphate (R11372, EC 4.6.1.17). Catalysed by cyclic pyranopterin monophosphate synthase: HPOKI112_03040.
(3) Precursor Z => Molybdopterin. Precursor Z + 2 Thiocarboxy-[sulfur-carrier protein] <=> Molybdopterin + 2 Sulfur-carrier protein (R09395, EC 2.8.1.12). Catalysed by molybdopterin synthase catalytic subunit: HPOKI112_03030.
(4) Molybdopterin => Adenylated molybdopterin. ATP + Molybdopterin <=> Diphosphate + Adenylated molybdopterin (R09726, EC 2.7.7.75). Catalysed by molybdopterin adenylyltransferase: HPOKI112_03035.
(5) Adenylated molybdopterin => Molybdoenzyme molybdenum cofactor. Adenylated molybdopterin + Molybdate <=> Molybdoenzyme molybdenum cofactor + AMP + H2O (R09735, EC 2.10.1.1). Catalysed by molybdopterin molybdotransferase: HPOKI112_01155.

[Reaction sequence 6]
(1) Chorismate => 3-[(1-Carboxyvinyl)oxy]benzoate. Chorismate <=> 3-[(1-Carboxyvinyl)oxy]benzoate + H2O (R10666, EC 4.2.1.151). Catalysed by chorismate dehydratase: HPOKI112_03140.
(2) 3-[(1-Carboxyvinyl)oxy]benzoate => 6-Amino-6-deoxyfutalosine. S-Adenosyl-L-methionine + 3-[(1-Carboxyvinyl)oxy]benzoate + H2O <=> 6-Amino-6-deoxyfutalosine + L-Methionine + HCO3- (R10667, EC 2.5.1.120). Catalysed by aminodeoxyfutalosine synthase: HPOKI112_03770.
(3) 6-Amino-6-deoxyfutalosine => Dehypoxanthine futalosine. 6-Amino-6-deoxyfutalosine + H2O <=> Dehypoxanthine futalosine + Adenine (R10668, EC 3.2.2.30). Catalysed by adenosylhomocysteine/aminodeoxyfutalosine nucleosidase: HPOKI112_00725.
(4) Dehypoxanthine futalosine => Cyclic dehypoxanthine futalosine. Dehypoxanthine futalosine + S-Adenosyl-L-methionine <=> Cyclic dehypoxanthine futalosine + 5'-Deoxyadenosine + L-Methionine (R08588, EC 1.21.98.1). Catalysed by cyclic dehypoxanthinyl futalosine synthase: HPOKI112_03760.
(5) Cyclic dehypoxanthine futalosine => 1,4-Dihydroxy-6-naphthoate. Cyclic dehypoxanthine futalosine <=> 1,4-Dihydroxy-6-naphthoate + Glycerone (R08589, EC 4.1.99.29). Catalysed by 5,8-dihydroxy-2-naphthoate synthase: HPOKI112_01055.

[Reaction sequence 7]
(1) IMP => N6-(1,2-Dicarboxyethyl)-AMP. GTP + IMP + L-Aspartate <=> GDP + Orthophosphate + N6-(1,2-Dicarboxyethyl)-AMP (R01135, EC 6.3.4.4). Catalysed by adenylosuccinate synthase: HPOKI112_01575.
(2) N6-(1,2-Dicarboxyethyl)-AMP => AMP. N6-(1,2-Dicarboxyethyl)-AMP <=> Fumarate + AMP (R01083, EC 4.3.2.2). Catalysed by adenylosuccinate lyase: HPOKI112_05875.
(3) AMP => ADP. ATP + AMP <=> 2 ADP (R00127, EC 2.7.4.3). Catalysed by adenylate kinase: HPOKI112_03960.
(4) ADP => ATP. ATP + NDP <=> ADP + Nucleoside triphosphate (R00331, EC 2.7.4.6). Catalysed by nucleoside-diphosphate kinase: ndk.

[Reaction sequence 8 (genes listed for only part of it)]
(1) Malonyl-[acyl-carrier protein] => Malonyl-[acp] methyl ester. S-Adenosyl-L-methionine + Malonyl-[acyl-carrier protein] <=> S-Adenosyl-L-homocysteine + Malonyl-[acp] methyl ester (R09543, EC 2.1.1.197). Catalysed by malonyl-CoA O-methyltransferase: HPOKI112_06670.
(2) Malonyl-[acp] methyl ester => 3-Ketoglutaryl-[acp] methyl ester. Malonyl-[acp] methyl ester + Malonyl-[acyl-carrier protein] <=> 3-Ketoglutaryl-[acp] methyl ester + CO2 + Acyl-carrier protein (R10115, EC 2.3.1.179). Catalysed by 3-oxoacyl-[acyl-carrier-protein] synthase II: HPOKI112_04255.
(3) 3-Ketoglutaryl-[acp] methyl ester => 3-Hydroxyglutaryl-[acp] methyl ester. 3-Ketoglutaryl-[acp] methyl ester + NADPH + H+ <=> 3-Hydroxyglutaryl-[acp] methyl ester + NADP+ (R10116, EC 1.1.1.100). Catalysed by 3-oxoacyl-[acyl-carrier protein] reductase: HPOKI112_04240.
(4) 3-Hydroxyglutaryl-[acp] methyl ester => Enoylglutaryl-[acp] methyl ester. 3-Hydroxyglutaryl-[acp] methyl ester <=> Enoylglutaryl-[acp] methyl ester + H2O (R10117, EC 4.2.1.59). Catalysed by 3-hydroxyacyl-[acyl-carrier-protein] dehydratase: HPOKI112_00395.
(5) Enoylglutaryl-[acp] methyl ester => Glutaryl-[acp] methyl ester. Enoylglutaryl-[acp] methyl ester + NADPH + H+ <=> Glutaryl-[acp] methyl ester + NADP+ (R10118, EC 1.3.1.10). Catalysed by enoyl-[acyl-carrier protein] reductase I: HPOKI112_01265.
(6) Glutaryl-[acp] methyl ester => 3-Ketopimeloyl-[acp] methyl ester. Glutaryl-[acp] methyl ester + Malonyl-[acyl-carrier protein] <=> 3-Ketopimeloyl-[acp] methyl ester + CO2 + Acyl-carrier protein (R10119, EC 2.3.1.179). Catalysed by 3-oxoacyl-[acyl-carrier-protein] synthase II: HPOKI112_04255.
(7) 3-Ketopimeloyl-[acp] methyl ester => 3-Hydroxypimeloyl-[acp] methyl ester. 3-Ketopimeloyl-[acp] methyl ester + NADPH + H+ <=> 3-Hydroxypimeloyl-[acp] methyl ester + NADP+ (R10120, EC 1.1.1.100). Catalysed by 3-oxoacyl-[acyl-carrier protein] reductase: HPOKI112_04240.
(8) 3-Hydroxypimeloyl-[acp] methyl ester => Enoylpimeloyl-[acp] methyl ester. 3-Hydroxypimeloyl-[acp] methyl ester <=> Enoylpimeloyl-[acp] methyl ester + H2O (R10121, EC 4.2.1.59). Catalysed by 3-hydroxyacyl-[acyl-carrier-protein] dehydratase: HPOKI112_00395.
(9) Enoylpimeloyl-[acp] methyl ester => Pimeloyl-[acyl-carrier protein] methyl ester. Enoylpimeloyl-[acp] methyl ester + NADPH + H+ <=> Pimeloyl-[acyl-carrier protein] methyl ester + NADP+ (R10122, EC 1.3.1.10). Catalysed by enoyl-[acyl-carrier protein] reductase I: HPOKI112_01265.
(10) Pimeloyl-[acyl-carrier protein] methyl ester => Pimeloyl-[acyl-carrier protein]. Reaction R09725. No gene is listed for this step.

[Reaction sequence 9 (genes listed for only part of it)]
(1) GTP => 2,5-Diamino-6-(5-phospho-D-ribosylamino)pyrimidin-4(3H)-one. GTP + 4 H2O <=> Formate + 2,5-Diamino-6-(5-phospho-D-ribosylamino)pyrimidin-4(3H)-one + 2 Orthophosphate (R00425, EC 3.5.4.25). Catalysed by GTP cyclohydrolase II: HPOKI112_03020; 3,4-dihydroxy 2-butanone 4-phosphate synthase / GTP cyclohydrolase II: HPOKI112_03010.
(2) 2,5-Diamino-6-(5-phospho-D-ribosylamino)pyrimidin-4(3H)-one => 5-Amino-6-(5'-phosphoribosylamino)uracil. 2,5-Diamino-6-(5-phospho-D-ribosylamino)pyrimidin-4(3H)-one + H2O <=> 5-Amino-6-(5'-phosphoribosylamino)uracil + Ammonia (R03459, EC 3.5.4.26). Catalysed by diaminohydroxyphosphoribosylaminopyrimidine deaminase / 5-amino-6-(5-phosphoribosylamino)uracil reductase: HPOKI112_07625.
(3) 5-Amino-6-(5'-phosphoribosylamino)uracil => 5-Amino-6-(5'-phospho-D-ribitylamino)uracil. 5-Amino-6-(5'-phospho-D-ribitylamino)uracil + NADP+ <=> 5-Amino-6-(5'-phosphoribosylamino)uracil + NADPH + H+ (R03458, EC 1.1.1.193). Catalysed by diaminohydroxyphosphoribosylaminopyrimidine deaminase / 5-amino-6-(5-phosphoribosylamino)uracil reductase: HPOKI112_07625.
(4) 5-Amino-6-(5'-phospho-D-ribitylamino)uracil => 5-Amino-6-(1-D-ribitylamino)uracil. Reaction R07280. No gene is listed for this step.
(5) New starting compound: D-Ribulose 5-phosphate => L-3,4-Dihydroxybutan-2-one 4-phosphate. D-Ribulose 5-phosphate <=> L-3,4-Dihydroxybutan-2-one 4-phosphate + Formate (R07281, EC 4.1.99.12). Catalysed by 3,4-dihydroxy 2-butanone 4-phosphate synthase / GTP cyclohydrolase II: HPOKI112_03010.
(6) 5-Amino-6-(1-D-ribitylamino)uracil + L-3,4-Dihydroxybutan-2-one 4-phosphate => 6,7-Dimethyl-8-(D-ribityl)lumazine. 5-Amino-6-(1-D-ribitylamino)uracil + L-3,4-Dihydroxybutan-2-one 4-phosphate <=> 6,7-Dimethyl-8-(D-ribityl)lumazine + 2 H2O + Orthophosphate (R04457, EC 2.5.1.78). Catalysed by 6,7-dimethyl-8-ribityllumazine synthase: ribH (HPOKI112_00010).
(7) 6,7-Dimethyl-8-(D-ribityl)lumazine => Riboflavin. 2 6,7-Dimethyl-8-(D-ribityl)lumazine <=> Riboflavin + 5-Amino-6-(1-D-ribitylamino)uracil (R00066, EC 2.5.1.9). Catalysed by riboflavin synthase: HPOKI112_08105.
(8) Riboflavin => FMN. ATP + Riboflavin <=> ADP + FMN (R00549, EC 2.7.1.26). Catalysed by riboflavin kinase / FMN adenylyltransferase: HPOKI112_02090.
(9) FMN => FAD. ATP + FMN <=> Diphosphate + FAD (R00161, EC 2.7.7.2). Catalysed by riboflavin kinase / FMN adenylyltransferase: HPOKI112_02090.

[Reaction sequence 10]
(1) L-Glutamine => Carbamoyl phosphate. 2 ATP + L-Glutamine + HCO3- + H2O <=> 2 ADP + Orthophosphate + L-Glutamate + Carbamoyl phosphate (R00575, EC 6.3.5.5). Catalysed by carbamoyl-phosphate synthase large subunit: HPOKI112_04840; carbamoyl-phosphate synthase small subunit: HPOKI112_06570.
(2) Carbamoyl phosphate => N-Carbamoyl-L-aspartate. Carbamoyl phosphate + L-Aspartate <=> Orthophosphate + N-Carbamoyl-L-aspartate (R01397, EC 2.1.3.2). Catalysed by aspartate carbamoyltransferase catalytic subunit: HPOKI112_02105.
(3) N-Carbamoyl-L-aspartate => (S)-Dihydroorotate. (S)-Dihydroorotate + H2O <=> N-Carbamoyl-L-aspartate (R01993, EC 3.5.2.3). Catalysed by dihydroorotase: HPOKI112_01620, HPOKI112_04140.
(4) (S)-Dihydroorotate => Orotate. (S)-Dihydroorotate + Quinone <=> Orotate + Hydroquinone (R01868, EC 1.3.5.2). Catalysed by dihydroorotate dehydrogenase: HPOKI112_02475.
(5) Orotate + 5-Phospho-alpha-D-ribose 1-diphosphate => Orotidine 5'-phosphate. Orotidine 5'-phosphate + Diphosphate <=> Orotate + 5-Phospho-alpha-D-ribose 1-diphosphate (R01870, EC 2.4.2.10). Catalysed by orotate phosphoribosyltransferase: HPOKI112_06685.
(6) Orotidine 5'-phosphate => UMP. Orotidine 5'-phosphate <=> UMP + CO2 (R00965, EC 4.1.1.23). Catalysed by orotidine-5'-phosphate decarboxylase: HPOKI112_00025.

[Reaction sequence 11 (genes listed for only part of it)]
(1) L-Aspartate => Iminoaspartate. Reaction R00481 or R07410 or R07407. No gene is listed for this step.
(2) Iminoaspartate => Quinolinate. Quinolinate + 2 H2O + Orthophosphate <=> Iminoaspartate + Glycerone phosphate (R04292, EC 2.5.1.72). Catalysed by quinolinate synthase: HPOKI112_00475.
(3) Quinolinate => Nicotinate D-ribonucleotide. Nicotinate D-ribonucleotide + Diphosphate + CO2 <=> Quinolinate + 5-Phospho-alpha-D-ribose 1-diphosphate (R03348, EC 2.4.2.19). Catalysed by nicotinate-nucleotide pyrophosphorylase (carboxylating): HPOKI112_00480.
(4) Nicotinate D-ribonucleotide => Deamino-NAD+. ATP + Nicotinate D-ribonucleotide <=> Diphosphate + Deamino-NAD+ (R03005, EC 2.7.7.18). Catalysed by nicotinate-nucleotide adenylyltransferase: HPOKI112_07075.
(5) Deamino-NAD+ => NAD+. ATP + Deamino-NAD+ + Ammonia <=> AMP + Diphosphate + NAD+ (R00189, EC 6.3.1.5). Catalysed by NAD+ synthase: HPOKI112_01945.

[Reaction sequence 12 (genes listed for only part of it)]
(1) L-Valine <=> 3-Methyl-2-oxobutanoic acid. L-Valine + 2-Oxoglutarate <=> 3-Methyl-2-oxobutanoic acid + L-Glutamate (R01214, EC 2.6.1.42). Catalysed by branched-chain amino acid aminotransferase: HPOKI112_07440.
(2) 3-Methyl-2-oxobutanoic acid => 2-Dehydropantoate. 5,10-Methylenetetrahydrofolate + 3-Methyl-2-oxobutanoic acid + H2O <=> Tetrahydrofolate + 2-Dehydropantoate (R01226, EC 2.1.2.11). Catalysed by 3-methyl-2-oxobutanoate hydroxymethyltransferase: HPOKI112_02240.
(3) 2-Dehydropantoate => (R)-Pantoate. Reaction R02472. No gene is listed for this step.
(4) New starting compound: L-Aspartate => beta-Alanine. L-Aspartate <=> beta-Alanine + CO2 (R00489, EC 4.1.1.11). Catalysed by aspartate 1-decarboxylase: HPOKI112_00200.
(5) (R)-Pantoate + beta-Alanine => Pantothenate. ATP + (R)-Pantoate + beta-Alanine <=> AMP + Diphosphate + Pantothenate (R02473, EC 6.3.2.1). Catalysed by pantoate--beta-alanine ligase: HPOKI112_00030.

[Reaction sequence 13 (genes listed for only part of it)]
(1) Tetrahydrofolate => 5,10-Methylenetetrahydrofolate. 5,10-Methylenetetrahydrofolate + Glycine + H2O <=> Tetrahydrofolate + L-Serine (R00945, EC 2.1.2.1). Catalysed by glycine hydroxymethyltransferase: HPOKI112_01220.
(2) 5,10-Methylenetetrahydrofolate <=> 5,10-Methenyltetrahydrofolate. 5,10-Methylenetetrahydrofolate + NADP+ <=> 5,10-Methenyltetrahydrofolate + NADPH (R01220, EC 1.5.1.5). Catalysed by methylenetetrahydrofolate dehydrogenase (NADP+) / methenyltetrahydrofolate cyclohydrolase: HPOKI112_04160.
(3) 5,10-Methenyltetrahydrofolate <=> 10-Formyltetrahydrofolate. 5,10-Methenyltetrahydrofolate + H2O <=> 10-Formyltetrahydrofolate + H+ (R01655, EC 3.5.4.9). Catalysed by methylenetetrahydrofolate dehydrogenase (NADP+) / methenyltetrahydrofolate cyclohydrolase: HPOKI112_04160.
(4) 10-Formyltetrahydrofolate => Tetrahydrofolate. Reaction R00943. No gene is listed for this step.

[Further reactions]
  4-Amino-2-methyl-5-(phosphooxymethyl)pyrimidine => 4-Amino-5-hydroxymethyl-2-methylpyrimidine diphosphate. ATP + 4-Amino-2-methyl-5-(phosphooxymethyl)pyrimidine <=> ADP + 4-Amino-5-hydroxymethyl-2-methylpyrimidine diphosphate (R04509, EC 2.7.4.7). Catalysed by hydroxymethylpyrimidine/phosphomethylpyrimidine kinase: HPOKI112_02795.
  4-Amino-5-hydroxymethyl-2-methylpyrimidine diphosphate + 2-(2-Carboxy-4-methylthiazol-5-yl)ethyl phosphate => Thiamin monophosphate. 4-Amino-5-hydroxymethyl-2-methylpyrimidine diphosphate + 2-(2-Carboxy-4-methylthiazol-5-yl)ethyl phosphate <=> Thiamin monophosphate + Diphosphate + CO2 (R10712, EC 2.5.1.3). Catalysed by thiamine-phosphate pyrophosphorylase: HPOKI112_02800.
  Demethylmenaquinol => Menaquinol. Demethylmenaquinol + S-Adenosyl-L-methionine <=> Menaquinol + S-Adenosyl-L-homocysteine (R09736, EC 2.1.1.163). Catalysed by demethylmenaquinone methyltransferase / 2-methoxy-6-polyprenyl-1,4-benzoquinol methylase: HPOKI112_07515.
  4-Hydroxybenzoate + all-trans-Polyprenyl diphosphate => 4-Hydroxy-3-polyprenylbenzoate. all-trans-Polyprenyl diphosphate + 4-Hydroxybenzoate <=> 4-Hydroxy-3-polyprenylbenzoate + Diphosphate (R05000, EC 2.5.1.39). Catalysed by 4-hydroxybenzoate polyprenyltransferase: HPOKI112_00455.
  4-Hydroxy-3-polyprenylbenzoate => 2-Polyprenylphenol. 2-Polyprenylphenol + CO2 <=> 4-Hydroxy-3-polyprenylbenzoate (R04985, EC 4.1.1.98). Catalysed by 4-hydroxy-3-polyprenylbenzoate decarboxylase: HPOKI112_05590; flavin prenyltransferase: HPOKI112_07480.
  2-Methoxy-6-all-trans-polyprenyl-1,4-benzoquinol => 5-Methoxy-2-methyl-3-(all-trans-polyprenyl)benzene-1,4-diol. S-Adenosyl-L-methionine + 2-Methoxy-6-all-trans-polyprenyl-1,4-benzoquinol <=> S-Adenosyl-L-homocysteine + 5-Methoxy-2-methyl-3-(all-trans-polyprenyl)benzene-1,4-diol (R09737, EC 2.1.1.201). Catalysed by demethylmenaquinone methyltransferase / 2-methoxy-6-polyprenyl-1,4-benzoquinol methylase: HPOKI112_07515.
  Coproporphyrin III => Fe-coproporphyrin III. Fe-coproporphyrin III + 2 H+ <=> Coproporphyrin III + Fe2+ (R11329, EC 4.99.1.9). Catalysed by protoporphyrin/coproporphyrin ferrochelatase: HPOKI112_05690.
  7,8-Dihydroneopterin => 6-(Hydroxymethyl)-7,8-dihydropterin. 7,8-Dihydroneopterin <=> Glycolaldehyde + 6-(Hydroxymethyl)-7,8-dihydropterin (R03504, EC 4.1.2.25). Catalysed by 7,8-dihydroneopterin aldolase/epimerase/oxygenase: HPOKI112_07650.
  6-(Hydroxymethyl)-7,8-dihydropterin => Dihydropteroate. 6-(Hydroxymethyl)-7,8-dihydropterin + 4-Aminobenzoate <=> Dihydropteroate + H2O (R03066, EC 2.5.1.15). Catalysed by dihydropteroate synthase: HPOKI112_06545.
  6-Hydroxymethyl-7,8-dihydropterin diphosphate => Dihydropteroate. 6-Hydroxymethyl-7,8-dihydropterin diphosphate + 4-Aminobenzoate <=> Diphosphate + Dihydropteroate (R03067, EC 2.5.1.15). Catalysed by dihydropteroate synthase: HPOKI112_06545.
  Dihydropteroate => Dihydrofolate. ATP + Dihydropteroate + L-Glutamate <=> ADP + Orthophosphate + Dihydrofolate (R02237, EC 6.3.2.12, 6.3.2.17). Catalysed by dihydrofolate synthase / folylpolyglutamate synthase: HPOKI112_07955.
  D-Glucose 1-phosphate => UDP-glucose. UTP + D-Glucose 1-phosphate <=> Diphosphate + UDP-glucose (R00289, EC 2.7.7.9). Catalysed by UTP--glucose-1-phosphate uridylyltransferase: HPOKI112_03810.
  O-Phospho-4-hydroxy-L-threonine => 2-Amino-3-oxo-4-phosphonooxybutyrate. O-Phospho-4-hydroxy-L-threonine + NAD+ <=> 2-Amino-3-oxo-4-phosphonooxybutyrate + NADH + H+ (R05681, EC 1.1.1.262). Catalysed by 4-hydroxythreonine-4-phosphate dehydrogenase: pdxA (HPOKI112_08145).
  2-Amino-3-oxo-4-phosphonooxybutyrate => 3-Amino-2-oxopropyl phosphate. 2-Amino-3-oxo-4-phosphonooxybutyrate <=> 3-Amino-2-oxopropyl phosphate + CO2 (R07406, EC 1.1.1.262). Catalysed by 4-hydroxythreonine-4-phosphate dehydrogenase: pdxA.
  3-Amino-2-oxopropyl phosphate => Pyridoxine phosphate. 3-Amino-2-oxopropyl phosphate + 1-Deoxy-D-xylulose 5-phosphate <=> Pyridoxine phosphate + Orthophosphate + 2 H2O (R05838, EC 2.6.99.2). Catalysed by pyridoxine 5-phosphate synthase: HPOKI112_08140.
  Thiamine => Thiamin diphosphate. ATP + Thiamine <=> AMP + Thiamin diphosphate (R00619, EC 2.7.6.2). Catalysed by thiamine pyrophosphokinase: HPOKI112_06850.
  6-Amino-6-deoxyfutalosine => Futalosine. 6-Amino-6-deoxyfutalosine + H2O <=> Futalosine + Ammonia (R10695, EC 3.5.4.40). Catalysed by aminodeoxyfutalosine deaminase: HPOKI112_01625.
  8-Amino-7-(carboxyamino)nonanoate => Dethiobiotin. 8-Amino-7-(carboxyamino)nonanoate + ATP <=> Dethiobiotin + ADP + Orthophosphate (R12934, EC 6.3.3.3). Catalysed by dethiobiotin synthetase: HPOKI112_00175.
  Chorismate => 4-Amino-4-deoxychorismate. Chorismate + L-Glutamine <=> 4-Amino-4-deoxychorismate + L-Glutamate (R01716, EC 2.6.1.85). Catalysed by para-aminobenzoate synthetase / 4-amino-4-deoxychorismate lyase: HPOKI112_01755.
  4-Amino-4-deoxychorismate => 4-Aminobenzoate. 4-Amino-4-deoxychorismate <=> 4-Aminobenzoate + Pyruvate (R05553, EC 4.1.3.38). Catalysed by para-aminobenzoate synthetase / 4-amino-4-deoxychorismate lyase: HPOKI112_01755.
  GTP => 7,8-Dihydroneopterin 3'-triphosphate. GTP + H2O <=> 7,8-Dihydroneopterin 3'-triphosphate + Formate (R00424, EC 3.5.4.16). Catalysed by GTP cyclohydrolase IA: HPOKI112_04885; GTP cyclohydrolase I: HPOKI112_05065.
  7,8-Dihydroneopterin 3'-triphosphate => 6-Pyruvoyltetrahydropterin. 7,8-Dihydroneopterin 3'-triphosphate <=> 6-Pyruvoyltetrahydropterin + Triphosphate (R04286, EC 4.2.3.12). Catalysed by 6-pyruvoyltetrahydropterin/6-carboxytetrahydropterin synthase: HPOKI112_04905.
  4-Methyl-5-(2-phosphooxyethyl)thiazole + 4-Amino-5-hydroxymethyl-2-methylpyrimidine diphosphate => Thiamin monophosphate. 4-Amino-5-hydroxymethyl-2-methylpyrimidine diphosphate + 4-Methyl-5-(2-phosphooxyethyl)thiazole <=> Diphosphate + Thiamin monophosphate (R03223, EC 2.5.1.3). Catalysed by thiamine-phosphate pyrophosphorylase: HPOKI112_02800.
  NAD+ => NADP+. ATP + NAD+ <=> ADP + NADP+ (R00104, EC 2.7.1.23). Catalysed by NAD+ kinase: HPOKI112_07845.
  Tetrahydrofolate <=> THF-L-glutamate. ATP + Tetrahydrofolate + L-Glutamate <=> ADP + Orthophosphate + THF-L-glutamate (R00942, EC 6.3.2.17). Catalysed by dihydrofolate synthase / folylpolyglutamate synthase: HPOKI112_07955.
  Thiamine => 5-(2-Hydroxyethyl)-4-methylthiazole + 4-Amino-5-hydroxymethyl-2-methylpyrimidine. Thiamine + H2O <=> 4-Amino-5-hydroxymethyl-2-methylpyrimidine + 5-(2-Hydroxyethyl)-4-methylthiazole + H+ (R02133, EC 3.5.99.2). Catalysed by thiaminase (transcriptional activator TenA): HPOKI112_06830.
  4-Amino-5-hydroxymethyl-2-methylpyrimidine => 4-Amino-2-methyl-5-(phosphooxymethyl)pyrimidine. ATP + 4-Amino-5-hydroxymethyl-2-methylpyrimidine <=> ADP + 4-Amino-2-methyl-5-(phosphooxymethyl)pyrimidine (R03471, EC 2.7.1.49). Catalysed by hydroxymethylpyrimidine/phosphomethylpyrimidine kinase: HPOKI112_02795.
  5-(2-Hydroxyethyl)-4-methylthiazole => 4-Methyl-5-(2-phosphooxyethyl)thiazole. ATP + 5-(2-Hydroxyethyl)-4-methylthiazole <=> ADP + 4-Methyl-5-(2-phosphooxyethyl)thiazole (R04448, EC 2.7.1.50). Catalysed by hydroxyethylthiazole kinase: HPOKI112_02790.
  L-Methionine => S-Adenosyl-L-methionine. Orthophosphate + Diphosphate + S-Adenosyl-L-methionine <=> ATP + L-Methionine + H2O (R00177, EC 2.5.1.6). Catalysed by S-adenosylmethionine synthetase: HPOKI112_01275.
  L-Cysteine => [Enzyme]-S-sulfanylcysteine. [Enzyme]-cysteine + L-Cysteine <=> [Enzyme]-S-sulfanylcysteine + L-Alanine (R07460, EC 2.8.1.7). Catalysed by cysteine desulfurase: HPOKI112_01400.
  THF-polyglutamate <=> THF-polyglutamate. ATP + THF-polyglutamate(n) + L-Glutamate <=> ADP + Orthophosphate + THF-polyglutamate(n+1) (R04241, EC 6.3.2.17). Catalysed by dihydrofolate synthase / folylpolyglutamate synthase: HPOKI112_07955.

[Other genes on the map]
  HPOKI112_02350: 2-amino-4-hydroxy-6-hydroxymethyldihydropteridine pyrophosphokinase [K00950; EC 2.7.6.3]

Name of this pathway: Biosynthesis of cofactors - Helicobacter pylori oki112
KEGG pathway hpyc01240
Class: Pathway map

[Modules complete in this genome]
  Adenine ribonucleotide biosynthesis, IMP => ADP,ATP (M00049)
  Pyrimidine ribonucleotide biosynthesis, UMP => UDP/UTP,CDP/CTP (M00052)
  Coenzyme A biosynthesis, pantothenate => CoA (M00120)
  Heme biosynthesis, plants and bacteria, glutamate => heme (M00121)
  Biotin biosynthesis, pimeloyl-ACP/CoA => biotin (M00123)
  Molybdenum cofactor biosynthesis, GTP => molybdenum cofactor (M00880)
  Menaquinone biosynthesis, modified futalosine pathway (M00931)
